Organism: Rattus norvegicus
Category: Metabolic

Summary
A triglyceride (TG, triacylglycerol, TAG, or triacylglyceride) is an ester derived from glycerol and three fatty acids. Triglycerides are the main constituents of body fat in humans and other animals, as well as vegetable fat. They are also present in the blood to enable the bidirectional transference of adipose fat and blood glucose from the liver, and are a major component of human skin oils (Wikipedia). De novo biosynthesis of triglycerides is also known as the phosphatidic acid pathway, and it is mainly associated with the liver and adipose tissue. All membrane-localized enzymes are coloured dark green in the image. First, dihydroxyacetone phosphate (or glycerone phosphate) from glycolysis is used by the cytosolic enzyme glycerol-3-phosphate dehydrogenase [NAD(+)] to synthesize sn-glycerol 3-phosphate. Second, the mitochondrial outer membrane enzyme glycerol-3-phosphate acyltransferase esterifies an acyl-group to the sn-1 position of sn-glycerol 3-phosphate to form 1-acyl-sn-glycerol 3-phosphate (lysophosphatidic acid or LPA). The next three steps are localized to the endoplasmic reticulum membrane. The enzyme 1-acyl-sn-glycerol-3-phosphate acyltransferase converts LPA into phosphatidic acid (1,2-diacyl-sn-glycerol 3-phosphate) by esterifying an acyl-group to the sn-2 position of the glycerol backbone. Next, magnesium-dependent phosphatidate phosphatase catalyzes the conversion of phosphatidic acid into diacylglycerol. Last, the enzyme diacylglycerol O-acyltransferase synthesizes triacylglycerol from diacylglycerol and a fatty acyl-CoA.

Reactions
1. NADH + Dihydroxyacetone phosphate + Hydrogen Ion => NAD + Glycerol 3-phosphate; enzyme: Glycerol-3-phosphate dehydrogenase [NAD(+)], cytoplasmic (Gpd1l)
2. Isodocosanoyl-CoA + Glycerol 3-phosphate => Coenzyme A + LPA(i-22:0/0:0); enzyme: Glycerol-3-phosphate acyltransferase 2, mitochondrial (Gpat2)
3. Transport: LPA(i-22:0/0:0) [Mitochondrial Outer Membrane] => LPA(i-22:0/0:0) [Endoplasmic Reticulum Membrane]
4. Anteisoheptadecanoyl-CoA + LPA(i-22:0/0:0) => Coenzyme A + PA(i-22:0/a-17:0); enzyme: 1-acylglycerol-3-phosphate O-acyltransferase 1
5. Water + PA(i-22:0/a-17:0) => DG(i-22:0/a-17:0/0:0) + Phosphate; enzyme: Lipin 2
6. DG(i-22:0/a-17:0/0:0) + Isotetradecanoyl-CoA => Coenzyme A + TG(i-22:0/a-17:0/i-14:0); enzyme: Diacylglycerol O-acyltransferase (Dgat1)

Linked pathways
Glycolysis via Dihydroxyacetone phosphate

Proteins
Glycerol-3-phosphate dehydrogenase [NAD(+)] (Gpd1l, D3ZAP9); Glycerol-3-phosphate acyltransferase 2, mitochondrial (Gpat2, D3ZI76); 1-acylglycerol-3-phosphate O-acyltransferase 1; Lipin 2; Diacylglycerol O-acyltransferase 1 (Dgat1, Q9ERM3)

Metabolites
Anteisoheptadecanoyl-CoA; Coenzyme A; DG(i-22:0/a-17:0/0:0); Dihydroxyacetone phosphate; Glycerol 3-phosphate; Hydrogen Ion; Isodocosanoyl-CoA; Isotetradecanoyl-CoA; LPA(i-22:0/0:0); NAD; NADH; PA(i-22:0/a-17:0); Phosphate; TG(i-22:0/a-17:0/i-14:0); Water

Pathway: De Novo Triacylglycerol Biosynthesis TG(i-22:0/a-17:0/i-14:0) (SMP0107909, PW108950)